BiGGr 562_61705: Transport, Outer Membrane
Organism: Escherichia coli (genome 562.61705)
39 reactions and 21 genes.
The model file names no subsystems; reactions are grouped by the subsystem or pathway that their identifiers have in BiGG, VMH, KEGG or MetaCyc, so a group may be only a fragment of its pathway.

- guanine [extracellular space] <-> guanine [periplasm]. Guanine transport via diffusion (extracellular to periplasm), encoded by FDFLGJJA_01132.
- inosine [extracellular space] <-> inosine [periplasm]. inosine transport via diffusion (extracellular to periplasm), encoded by FDFLGJJA_01132.
- maltose [extracellular space] -> maltose [periplasm]. maltoseMaltotriose transport via diffusion (extracellular to periplasm) irreversible, encoded by FDFLGJJA_00171.
- 2'-deoxyuridine [extracellular space] <-> 2'-deoxyuridine [periplasm]. deoxyuridine transport via diffusion (extracellular to periplasm), encoded by FDFLGJJA_01132.
- aerobactinate(3-) [periplasm] + hydron [periplasm] -> aerobactinate(3-) [extracellular space] + hydron [cytosol]. aerobactin secretion (to extracellular), no gene assigned.
- uridine [extracellular space] <-> uridine [periplasm]. uridine transport via diffusion (extracellular to periplasm), encoded by FDFLGJJA_01132.
- ferroheme b(2-) [periplasm] -> ferroheme b(2-) [extracellular space]. protoheme transport irreversible out via diffusion (periplasm to extracellular), no gene assigned.
- dodecanoate [extracellular space] -> dodecanoate [periplasm]. Fatty acid (dodecanoate) transport via facilitated irreversible diffusion (extracellular to periplasm), encoded by FDFLGJJA_03120.
- tetradecanoate [extracellular space] -> tetradecanoate [periplasm]. Tetradecanoate transport via facilitated irreversible diffusion (extracellular to periplasm), encoded by FDFLGJJA_03120.
- hexadecanoate [extracellular space] -> hexadecanoate [periplasm]. Hexadecanoate transport via facilitated irreversible diffusion (extracellular to periplasm), encoded by FDFLGJJA_03120.
- octadecanoate [extracellular space] -> octadecanoate [periplasm]. Octadecanoate transport via facilitated irreversible diffusion (extracellular to periplasm), encoded by FDFLGJJA_03120.
- oleate [extracellular space] -> oleate [periplasm]. Octadecenoate (n-C18:1) transport via facilitated irreversible diffusion (extracellular to periplasm), encoded by FDFLGJJA_03120.
- adenosine [extracellular space] <-> adenosine [periplasm]. adenosine transport via diffusion (extracellular to periplasm), encoded by FDFLGJJA_01132.
- 2'-deoxyadenosine [extracellular space] <-> 2'-deoxyadenosine [periplasm]. deoxyadenosine transport via diffusion (extracellular to periplasm), encoded by FDFLGJJA_01132.
- 2'-deoxycytidine [extracellular space] <-> 2'-deoxycytidine [periplasm]. deoxycytidine transport via diffusion (extracellular to periplasm), encoded by FDFLGJJA_01132.
- N-acetyl-beta-neuraminate [extracellular space] <-> N-acetyl-beta-neuraminate [periplasm]. N-acetylneuraminate transport via diffusion (extracellular to periplasm), encoded by FDFLGJJA_00556 or FDFLGJJA_01608 or FDFLGJJA_02993.
- copper(1+) [cytosol] + hydron [extracellular space] -> copper(1+) [extracellular space] + hydron [cytosol]. copper transport out via proton antiport, encoded by FDFLGJJA_01260 and FDFLGJJA_01262 and FDFLGJJA_01261 and FDFLGJJA_01263.
- myristoleate [extracellular space] -> myristoleate [periplasm]. Tetradecenoate transport via facilitated irreversible diffusion (extracellular to periplasm), encoded by FDFLGJJA_03120.
- palmitoleate [extracellular space] -> palmitoleate [periplasm]. Hexadecenoate transport via facilitated irreversible diffusion (extracellular to periplasm), encoded by FDFLGJJA_03120.
- myo-inositol hexakisphosphate(12-) [extracellular space] -> myo-inositol hexakisphosphate(12-) [periplasm]. myo-inositol phosphate transport via diffusion (extracellular to periplasm), no gene assigned.
- chloramphenicol [periplasm] + hydron [periplasm] -> chloramphenicol [extracellular space] + hydron [cytosol]. Chloramphenicol transport via TolC system, encoded by (FDFLGJJA_01185 and FDFLGJJA_03893 and FDFLGJJA_03220) or (FDFLGJJA_01185 and FDFLGJJA_03893 and FDFLGJJA_01184).
- hydron [periplasm] + minocycline zwitterion [periplasm] -> hydron [cytosol] + minocycline zwitterion [extracellular space]. Minocycline transport via TolC system, encoded by (FDFLGJJA_01185 and FDFLGJJA_03893 and FDFLGJJA_03220) or (FDFLGJJA_01185 and FDFLGJJA_03893 and FDFLGJJA_01184).
- doxorubicin [periplasm] + hydron [periplasm] -> doxorubicin [extracellular space] + hydron [cytosol]. Doxorubicin transport via TolC system, encoded by (FDFLGJJA_01185 and FDFLGJJA_03893 and FDFLGJJA_01184) or (FDFLGJJA_01185 and FDFLGJJA_03893 and FDFLGJJA_03220).
- hydron [periplasm] + tetracycline zwitterion [periplasm] -> hydron [cytosol] + tetracycline zwitterion [extracellular space]. Tetracycline transport via TolC system, encoded by (FDFLGJJA_01185 and FDFLGJJA_03893 and FDFLGJJA_03220) or (FDFLGJJA_01185 and FDFLGJJA_03893 and FDFLGJJA_01184).
- methane [extracellular space] <-> methane [periplasm]. Methane Transport(extracellular via diffusion), no gene assigned.
- 3-sulfopropanediol(1-) [extracellular space] <-> 3-sulfopropanediol(1-) [periplasm]. 2,3-dihydroxypropane 1-sulfonate transport via diffusion, encoded by FDFLGJJA_04767.
- 2-deoxy-D-glucopyranose [extracellular space] <-> 2-deoxy-D-glucopyranose [periplasm]. 2-Deoxy-D-glucose transport via diffusion (extracellular), encoded by FDFLGJJA_02146 or FDFLGJJA_00962 or FDFLGJJA_02993 or FDFLGJJA_01608.
- 6-sulfo-alpha-D-quinovose(1-) [extracellular space] <-> 6-sulfo-alpha-D-quinovose(1-) [periplasm]. sulphoquinovose transport via diffusion, encoded by FDFLGJJA_04767.
- cob(I)alamin(1-) [extracellular space] + hydron [periplasm] -> cob(I)alamin(1-) [periplasm] + hydron [cytosol]. Cob(1)alamin transport via ton system (extermal), encoded by FDFLGJJA_01978 and FDFLGJJA_03858 and FDFLGJJA_03859 and FDFLGJJA_00093.
- cobinamide [extracellular space] + hydron [periplasm] -> cobinamide [periplasm] + hydron [cytosol]. Cobinamide transport via ton system (extermal), encoded by FDFLGJJA_01978 and FDFLGJJA_03858 and FDFLGJJA_03859 and FDFLGJJA_00093.
- (2R,4S)-2-methyltetrahydrofuran-2,3,3,4-tetrol [extracellular space] <-> (2R,4S)-2-methyltetrahydrofuran-2,3,3,4-tetrol [periplasm]. Ai2 transport, outer membrane, encoded by FDFLGJJA_02993 or FDFLGJJA_01608 or FDFLGJJA_00962 or FDFLGJJA_02146.
- caesium(1+) [extracellular space] <-> caesium(1+) [periplasm]. cesium transport via diffusion, encoded by FDFLGJJA_01608 or FDFLGJJA_02993 or FDFLGJJA_00962 or FDFLGJJA_02146.
- cobamamide [extracellular space] + hydron [periplasm] -> cobamamide [periplasm] + hydron [cytosol]. Adenosylcobalimin transport via ton system (extermal), encoded by FDFLGJJA_01978 and FDFLGJJA_03858 and FDFLGJJA_03859 and FDFLGJJA_00093.
- methylphosphonate(1-) [extracellular space] <-> methylphosphonate(1-) [periplasm]. methylphosphonic acid transport via diffusion (extracellular to periplasm), encoded by FDFLGJJA_01608 or FDFLGJJA_00962 or FDFLGJJA_02993 or FDFLGJJA_02146.
- N-(4-aminobenzoyl)-L-glutamate [extracellular space] <-> N-(4-aminobenzoyl)-L-glutamate [periplasm]. p-aminobenzoyl glutamate transport via diffusion (extracellular to periplasm), encoded by FDFLGJJA_00962 or FDFLGJJA_02146 or FDFLGJJA_02993 or FDFLGJJA_01608.
- hydron [periplasm] + novobiocin [periplasm] -> hydron [cytosol] + novobiocin [extracellular space]. Novobiocin transport via TolC system, encoded by (FDFLGJJA_01185 and FDFLGJJA_03893 and FDFLGJJA_03220) or (FDFLGJJA_01185 and FDFLGJJA_03893 and FDFLGJJA_01184).
- novobiocin [extracellular space] <-> novobiocin [periplasm]. Novobiocin transport via diffusion (extracellular to periplasm), spontaneous (no gene).
- hydron [periplasm] + rifampicin [periplasm] -> hydron [cytosol] + rifampicin [extracellular space]. Rifampin transport via TolC system, encoded by (FDFLGJJA_01185 and FDFLGJJA_03893 and FDFLGJJA_01184) or (FDFLGJJA_01185 and FDFLGJJA_03893 and FDFLGJJA_03220).
- rifampicin [extracellular space] <-> rifampicin [periplasm]. Rifampin transport via diffusion (extracellular to periplasm), spontaneous (no gene).